LPL_RA9 (Devlin-Moyer/macaw): purine deoxyribonucleosides salvage
Organism: Lactiplantibacillus plantarum WCFS1
4 reactions and 4 genes.

- ATP + 2'-deoxyadenosine → ADP + dAMP + H+ in the system. 2'-deoxyadenosine kinase;2'-deoxyadenosine kinase (ATP) (EC 2.7.1.74, 2.7.1.76, 2.7.1.145), encoded by lp_1011 or lp_1329.
- ATP + dGMP → ADP + dGDP in the system. dGMP kinase;deoxyguanylate kinase (EC 2.7.4.13, 2.7.4.12), encoded by lp_1612.
- ATP + dGDP → ADP + dGTP in the system. dGDP kinase (EC 2.7.4.6), encoded by lp_0242.
- ATP + dADP → ADP + dATP in the system. dADP kinase (EC 2.7.4.6), encoded by lp_0242.